Cardiolipin Biosynthesis CL(8:0/12:0/i-18:0/i-22:0) (SMP0305363)

Organism: Mus musculus
Category: Metabolite Pathway / Metabolic

Description
Cardiolipin (CL) is an important component of the inner mitochondrial membrane where it constitutes about 20% of the total lipid composition. It is essential for the optimal function of numerous enzymes that are involved in mitochondrial energy metabolism (Wikipedia). Cardiolipin biosynthesis occurs mainly in the mitochondria, but there also exists an alternative synthesis route for CDP-diacylglycerol that takes place in the endoplasmic reticulum. This second route may supplement this pathway. All membrane-localized enzymes are coloured dark green in the image. First, dihydroxyacetone phosphate (or glycerone phosphate) from glycolysis is used by the cytosolic enzyme glycerol-3-phosphate dehydrogenase [NAD(+)] to synthesize sn-glycerol 3-phosphate. Second, the mitochondrial outer membrane enzyme glycerol-3-phosphate acyltransferase esterifies an acyl-group to the sn-1 position of sn-glycerol 3-phosphate to form 1-acyl-sn-glycerol 3-phosphate (lysophosphatidic acid or LPA). Third, the enzyme 1-acyl-sn-glycerol-3-phosphate acyltransferase converts LPA into phosphatidic acid (PA or 1,2-diacyl-sn-glycerol 3-phosphate) by esterifying an acyl-group to the sn-2 position of the glycerol backbone. PA is then transferred to the inner mitochondrial membrane to continue cardiolipin synthesis. Fourth, magnesium-dependent phosphatidate cytidylyltransferase catalyzes the conversion of PA into CDP-diacylglycerol. Fifth, CDP-diacylglycerol--glycerol-3-phosphate 3-phosphatidyltransferase synthesizes phosphatidylglycerophosphate (PGP). Sixth, phosphatidylglycerophosphatase and protein-tyrosine phosphatase dephosphorylates PGP to form phosphatidylglycerol (PG). Last, cardiolipin synthase catalyzes the synthesis of cardiolipin by transferring a phosphatidyl group from a second CDP-diacylglycerol to PG. It requires a divalent metal cation cofactor.

Reactions among these elements
1. Dihydroxyacetone phosphate + NADH => Glycerol 3-phosphate + NAD; catalysed by Glycerol-3-phosphate dehydrogenase [NAD(+)], cytoplasmic (Gpd1)
2. Octanoyl-CoA + Glycerol 3-phosphate => Coenzyme A + LysoPA(8:0/0:0); catalysed by Glycerol-3-phosphate acyltransferase (Gpam)
3. LysoPA(8:0/0:0) + Lauroyl-CoA => Coenzyme A + PA(8:0/12:0); catalysed by 1-Acyl-sn-glycerol-3-phosphate acyltransferase epsilon

Proteins
Glycerol-3-phosphate dehydrogenase [NAD(+)], cytoplasmic (Gpd1, P13707); Glycerol-3-phosphate dehydrogenase [NAD(+)], cytoplasmic (Gpd1, Q5DTS5); 1-Acyl-sn-glycerol-3-phosphate acyltransferase epsilon (Agpat5, Q9D1E8); 1-acyl-sn-glycerol-3-phosphate acyltransferase epsilon (Agpat5, Q8CGN6); Phosphatidate cytidylyltransferase 2 (Cds2, Q99L43); Phosphatidate cytidylyltransferase 2 (Cds2, Q6NSU1); CDP-diacylglycerol--glycerol-3-phosphate 3-phosphatidyltransferase, mitochondrial (Pgs1, Q8BHF7); CDP-diacylglycerol--glycerol-3-phosphate 3-phosphatidyltransferase, mitochondrial (Pgs1, Q8R4R7); Phosphatidylglycerophosphatase and protein-tyrosine phosphatase 1 (Ptpmt1, Q66GT5); Phosphatidylglycerophosphatase and protein-tyrosine phosphatase 1 (Ptpmt1, Q9D622); Glycerol-3-phosphate acyltransferase; Cardiolipin synthase

Genes in the diagram
Gpam, Crls1

Metabolites
CDP-DG(i-18:0/i-22:0); Coenzyme A; Cytidine monophosphate; Cytidine triphosphate; Dihydroxyacetone phosphate; Glycerol 3-phosphate; Hydrogen Ion; Lauroyl-CoA; LysoPA(8:0/0:0); NAD; NADH; Octanoyl-CoA; PA(8:0/12:0); PG(16:0/16:0); Phosphate; Pyrophosphate; Water

References
PMID 3027100, PMID 3755721, PMID 3015943, PMID 1721057, PMID 16682971, PMID 16141072